One subsystem of Diaphorobacter-nitroreducens (paromita98/RECONSTRUCTION-OF-GENOME-SCALE-METABOLIC-MODEL), a genome-scale metabolic model of Diaphorobacter nitroreducens: 4 reactions and 8 genes.

reaction | equation | compartment | EC | gene rule | PMID
ATP phosphohydrolase (protein-secreting) | H2O + ATP => Phosphate + H+ + ADP | cytosol | 7.1.2.2, 3.6.3.14 | NZ_CP016278_1_2934413_2932860 or NZ_CP016278_1_1032972_1034468 or NZ_CP016278_1_1460815_1460036 or NZ_CP016278_1_1598582_1596870 or NZ_CP016278_1_2354380_2355390 or NZ_CP016278_1_2511445_2509718 or NZ_CP016278_1_305360_304293 | -
UDP-N-acetyl-D-glucosamine 2-epimerase | H2O + UDP-N-acetylglucosamine => UDP + N-Acetyl-D-mannosamine | cytosol | 5.1.3.14 | NZ_CP016278_1_246196_247254 | -
UDP-N-acetyl-D-glucosamine 2-epimerase | UDP-N-acetylglucosamine <=> UDP-N-acetyl-D-mannosamine | cytosol | 5.1.3.14 | NZ_CP016278_1_246196_247254 | -
N-acetyl-D-mannosamine N-acetylmannosaminohydrolase | H2O + UDP-N-acetyl-D-mannosamine => UDP + N-Acetyl-D-mannosamine | cytosol | 5.1.3.14 | NZ_CP016278_1_246196_247254 | -

Subsystem: poly(3-O-beta-D-glucopyranosyl-N-acetylgalactosamine 1-phosphate) wall teichoic acid biosynthesis